NT5008 (franciscozorrilla/melanie_screen_GEMs): Methionine Metabolism
Organism: an organism or community that the file does not name
14 reactions and 12 genes.
The model file names no subsystems; reactions are grouped by the subsystem or pathway that their identifiers have in BiGG, VMH, KEGG or MetaCyc, so a group may be only a fragment of its pathway.

- Acetyl-CoA + L-Homoserine <=> CoA + O Acetyl L homoserine in the cytosol. Homoserine O trans acetylase (EC 2.3.1.31), encoded by NZ_AAXG02000028_1_322.
- Hydrogen sulfide + O Acetyl L homoserine => Acetate + H+ + L-Homocysteine in the cytosol. O acetylhomoserine  thiol  lyase (EC 2.5.1.49), encoded by NZ_AAXG02000032_1_302.
- S-Adenosyl-L-homocysteine + H2O <=> Adenosine + L-Homocysteine in the cytosol. Adenosylhomocysteinase (EC 3.3.1.1), encoded by NZ_AAXG02000006_1_93.
- 5-Methyltetrahydrofolate + L-Homocysteine => H+ + L-Methionine + 5,6,7,8-Tetrahydrofolate in the cytosol. Methionine synthase (EC 2.1.1.13), encoded by NZ_AAXG02000032_1_292 or NZ_AAXG02000055_1_32.
- ATP + H2O + L-Methionine => S-Adenosyl-L-methionine + Phosphate + Diphosphate in the cytosol. Methionine adenosyltransferase (EC 2.5.1.6), encoded by NZ_AAXG02000006_1_90 or NZ_AAXG02000011_1_117.
- S-Adenosyl-L-methionine + Cytosine <=> S-Adenosyl-L-homocysteine + H+ + 5-Methylcytosine in the cytosol. Cytosine 5 methyltransferase (EC 2.1.1.37), encoded by NZ_AAXG02000011_1_110.
- Hydrogen peroxide + L-Methionine => H2O + L-Methionine Sulfoxide in the cytosol. Methionine oxidation (spontaneous), spontaneous (no gene).
- L-Methionine Sulfoxide + Reduced thioredoxin => H2O + L-Methionine + Oxidized thioredoxin in the cytosol. L-methionine-S-oxide reductase (EC 1.8.4.14), encoded by NZ_AAXG02000055_1_35.
- Hydrogen peroxide + L-Methionine => H2O + L-methionine-R-sulfoxide in the cytosol. Methionine oxidation 2 (spontaneous), spontaneous (no gene).
- L-methionine-R-sulfoxide + Reduced thioredoxin => H2O + L-Methionine + Oxidized thioredoxin in the cytosol. L-methionine-R-sulfoxide reductase (EC 1.8.4.14), encoded by NZ_AAXG02000055_1_35.
- L-Homoserine + Succinyl-CoA => CoA + O-Succinyl-L-homoserine in the cytosol. Homoserine O-succinyltransferase (EC 2.3.1.46), encoded by NZ_AAXG02000028_1_322.
- L-Cysteine + O-Succinyl-L-homoserine => L-Cystathionine + H+ + Succinate in the cytosol. O-succinylhomoserine lyase (L-cysteine) (EC 2.5.1.48), encoded by NZ_AAXG02000012_1_122.
- L-Cystathionine + H2O => L-Homocysteine + Ammonium + Pyruvate in the cytosol. Cystathionine b-lyase (EC 4.4.1.8), encoded by NZ_AAXG02000010_1_182 or NZ_AAXG02000010_1_78.
- H2O + O-Succinyl-L-homoserine => 2-Oxobutanoate + H+ + Ammonium + Succinate in the cytosol. O succinylhomoserine lyase  elimination   reversible (EC 4.2.99.9), encoded by NZ_AAXG02000012_1_122.